One subsystem of AGORA 1.03 Bacteroides sp. D1, a genome-scale metabolic model of Bacteroides sp. D1: 13 reactions and 13 genes.

1. 3,4-Dihydroxy-2-butanone-4-phosphate synthase, EC 4.1.99.12
   D-ribulose 5-phosphate(2-) → 3,4-dihydroxy-2-butanone 4-phosphate + Formate + H+  (cytosol)
   Genes: 556258.5.peg.4592

2. riboflavin synthase, EC 2.5.1.78, 2.5.1.9
   4-(1-D-Ribitylamino)-5-aminouracil + 3,4-dihydroxy-2-butanone 4-phosphate → 6,7-Dimethyl-8-(1-D-ribityl)lumazine + 2 H2O + phosphate  (cytosol)
   Genes: 556258.5.peg.1752

3. riboflavin synthase, EC 2.5.1.9
   2 6,7-Dimethyl-8-(1-D-ribityl)lumazine → 4-(1-D-Ribitylamino)-5-aminouracil + Riboflavin  (cytosol)
   Genes: 556258.5.peg.4576

4. Riboflavin Kinase, EC 2.7.1.26
   ATP + Riboflavin → ADP + FMN + H+  (cytosol)
   Genes: 556258.5.peg.3428

5. FMN Adenylyltransferase, EC 2.7.7.2
   ATP + FMN + H+ → FAD + Diphosphate  (cytosol)
   Genes: 556258.5.peg.3428

6. FMN reductase, EC 1.5.1.-, 1.5.1.38, 1.5.1.39
   FMN + H+ + NADPH → Reduced FMN + NADP+  (cytosol)
   Genes: 556258.5.peg.2605

7. Ferroxidase, EC 1.16.3.1
   4 Fe2+ + 4 H+ + O2 → 4 Fe3+ + 2 H2O  (cytosol)
   Genes: 556258.5.peg.4306

8. GTP cyclohydrolase II
   GTP + 3 H2O → 2,5-Diamino-6-hydroxy-4-(5-phosphoribosylamino)-pyrimidine + Formate + 2 H+ + Diphosphate  (cytosol)
   Genes: 556258.5.peg.4592

9. diaminohydroxyphosphoribosylaminopyrimidine deaminase
   2,5-Diamino-6-hydroxy-4-(5-phosphoribosylamino)-pyrimidine + H2O + H+ → 5-Amino-6-(5-phosphoribosylamino)uracil + Ammonium  (cytosol)
   Genes: 556258.5.peg.1065 or 556258.5.peg.2164

10. 5-amino-6-(5-phosphoribosylamino)uracil reductase, EC 1.1.1.193
   5-Amino-6-(5-phosphoribosylamino)uracil + H+ + NADPH → 5-Amino-6-(5-phosphoribitylamino)uracil + NADP+  (cytosol)
   Genes: 556258.5.peg.1065 or 556258.5.peg.2164

11. pyrimidine phosphatase, EC 3.1.3.-, 3.1.3.104
   5-Amino-6-(5-phosphoribitylamino)uracil + H2O → 4-(1-D-Ribitylamino)-5-aminouracil + phosphate  (cytosol)

12. GTP diphosphokinase, EC 2.7.6.5
   ATP + GTP → AMP + Guanosine 3-diphosphate 5-triphosphate + H+  (cytosol)
   Genes: 556258.5.peg.2825 or 556258.5.peg.3069

13. 5-Nucleotidase (dTMP), EC 3.1.3.35, 3.1.3.5, 3.1.3.89
   H2O + NMN → phosphate + N-Ribosylnicotinamide  (cytosol)
   Genes: 556258.5.peg.1589 or (556258.5.peg.3518 and 556258.5.peg.3519)

Subsystem: Vitamin B2 metabolism